N-Glycan biosynthesis in Corynebacterium diphtheriae (strain HC02)
Subsystem of Path2Models BMID000000141571, a genome-scale metabolic model of Corynebacterium diphtheriae (strain HC02). It holds 1 reaction and 1 gene.
The model assigns no subsystems; reactions are grouped by the KEGG pathway of their KEGG reaction, so a group may be only a fragment of its pathway. Arrows are two-way because the pipeline did not curate directions.

- H(+) + GDP-alpha-D-mannose + Dolichyl phosphate <=> Dolichyl phosphate D-mannose + GDP(2-) in the intracellular. GDPmannose:dolichyl-phosphate O-beta-D-mannosyltransferase (EC 2.4.1.83), encoded by CDHC02_1135.